One subsystem of 1307427.5 (emmamglass/Bacterial_Pathogens_GENRE_Database), a genome-scale metabolic model of Fusobacterium vincentii ChDC F8: 11 reactions and 11 genes.
The model file names no subsystems; reactions are grouped by the subsystem or pathway that their identifiers have in BiGG, VMH, KEGG or MetaCyc, so a group may be only a fragment of its pathway.
Gene identifiers with a prefix, such as scou:SCORR_v1c07590, appear to be sequence matches in KEGG and can belong to other species.

- Ribose 1-phosphate ⇌ alpha-D-Ribose 5-phosphate in the cytosol. Phosphoglucomutase (EC 5.4.2.2, 5.4.2.7), encoded by scou:SCORR_v1c07590 or fnc:HMPREF0946_00100.
- D-Xylulose5-phosphate + alpha-D-Ribose 5-phosphate ⇌ Sedoheptulose7-phosphate + Glyceraldehyde3-phosphate in the cytosol. Transketolase (EC 2.2.1.1), encoded by fnc:HMPREF0946_01022 or fnt:HMPREF0405_00325.
- D-Xylulose5-phosphate + D-Erythrose4-phosphate ⇌ Glyceraldehyde3-phosphate + 6-O-phosphonato-beta-D-fructofuranose in the cytosol. D-Fructose 6-phosphate:D-glyceraldehyde-3-phosphate glycolaldehyde transferase (EC 2.2.1.1), encoded by fnc:HMPREF0946_01022 or fnt:HMPREF0405_00325.
- Glyceraldehyde3-phosphate + Sedoheptulose7-phosphate ⇌ D-Erythrose4-phosphate + 6-O-phosphonato-beta-D-fructofuranose in the cytosol. TRANSALDOL-RXN (EC 2.2.1.2), no gene assigned.
- D-Ribose + ATP ⇌ ADP + H+ + ribose-5-phosphate in the cytosol. Ribokinase (EC 2.7.1.15), encoded by bpro:PMF13cell1_03371.
- ribose-5-phosphate ⇌ D-Ribulose5-phosphate in the cytosol. 5-phosphoribose isomerase (EC 5.3.1.6), encoded by fnc:HMPREF0946_01622 or pcay:FRD00_24375.
- D-Ribulose5-phosphate ⇌ D-Xylulose5-phosphate in the cytosol. Erythrose-4-Phosphate Epimerase (EC 5.1.3.1), encoded by fnu:FN0680.
- 6-Phospho-D-gluconate + NADP ⇌ NADPH + CO2 + D-Ribulose5-phosphate in the cytosol. Phosphogluconate Dehydrogenase (Decarboxylating) (EC 1.1.1.351, 1.1.1.44), encoded by snu:SPNA45_01674.
- ATP + ribose-5-phosphate ⇌ AMP + H+ + PRPP in the cytosol. 5-phosphoribose pyrophosphorylase (EC 2.7.6.1), encoded by fnc:HMPREF0946_02090.
- deoxyribose-5-phosphate + ADP + H+ ⇌ Thyminose + ATP in the cytosol. Deoxyribokinase (EC 2.7.1.15), encoded by bpro:PMF13cell1_03371.
- 2-keto-3-deoxygluconate + ATP ⇌ 2-Dehydro-3-deoxy-D-galactonate 6-phosphate + ADP + H+ in the cytosol. ATP:2-dehydro-3-deoxy-D-gluconate 6-phosphotransferase (EC 2.7.1.45), encoded by llp:GH975_03455.

Subsystem: Pentose phosphate pathway